Reactions with no subsystem in Gardnerella vaginalis 55152
Subsystem of 698955.3 (emmamglass/bacterialvaginosis_interactions), a genome-scale metabolic model of Gardnerella vaginalis 55152. It holds 88 reactions and 49 genes.
The model names genes by KEGG entries, such as gvg:HMPREF0421_20414. These are probably homologs, not this organism's own genes.

reaction | equation | compartment | EC | gene rule | PMID
Os03g0599800 protein | UDP-L-arabinofuranose <-> UDP-L-arabinose | cytosol | 5.4.99.30 | gvg:HMPREF0421_20414 or lacy:A4V08_23345 | -
Pled | 2 GTP <-> 2 PPi + cdiGMP + 2 H+ | cytosol | 2.7.7.65 | bsed:DN745_08300 or bmx:BMS_2753 or mbu:Mbur_1899 or dto:TOL2_C38020 or gba:J421_2715 or arp:NIES39_J01280 or pcay:FRD00_28285 or cap:CLDAP_13880 | -
Udp-Glucose:1,2-Diacyl-3-O-(Alpha-D-Glucopyranosyl)-Sn-Glycerol (1->2) Glucosyltransferase | 1,2-Diacyl-3-O-(alpha-D-glucopyranosyl)-sn-glycerol + UDP-glucose <-> Glcalpha1->2Glcalpha1->3acyl2Gro + UDP | cytosol | 2.4.1.208 | fma:FMG_0874 | -
tRNA-guanine:queuine tRNA-ribosyltransferase | Base Q + tRNA guanine <-> tRNA queuine + Guanine | cytosol | 2.4.2.29 | gvh:HMPREF9231_0066 | -
Alpha-Amylase, Amy3, Putative / 1,4-Alpha-D-Glucan Glucanohydrolase, Putative | Starch <-> Dextrin | cytosol | 3.2.1.1 | gvg:HMPREF0421_20579 or gvg:HMPREF0421_20243 | -
N-Acetylmuramoyl-Ala amidohydrolase | N-Acetylmuramoyl-Ala + H2O <-> N-Acetyl-D-muramoate + L-Alanine | cytosol | 3.5.1.28 | aur:HMPREF9243_1865 or cth:Cthe_0605 or lagl:BEN83_03485 or aft:BBF96_05200 | -
aminopeptidase (ala-gln) | L-ala-L-gln + H2O <-> L-Alanine + L-Glutamine | cytosol | - | - | -
aminopeptidase (met-ala) | L-met-L-ala + H2O <-> L-Alanine + L-Methionine | cytosol | - | - | -
aminopeptidase (ala-leu) | L-ala-L-leu + H2O <-> L-Alanine + L-Leucine | cytosol | - | - | -
aminopeptidase (ala-his) | L-ala-L-his + H2O <-> L-Histidine + L-Alanine | cytosol | - | - | -
Protein biosynthesis | 0.5 L-Alanine + 0.25 L-Arginine + 0.5 L-Asparagine + 0.5 L-Aspartate + 0.05 L-Cysteine + 0.25 L-Glutamine + 0.5 L-Glutamate + 0.5 Glycine + 0.05 L-Histidine + 0.5 L-Isoleucine + 0.5 L-Leucine + 0.5 L-Lysine + 0.25 L-Methionine + 0.5 L-Phenylalanine + 0.25 L-Proline + 0.5 L-Serine + 0.5 L-Threonine + 0.05 L-Tryptophan + 0.25 L-Tyrosine + 0.5 L-Valine + H2O + 20 ATP -> Protein biosynthesis + 20 ADP + 20 Phosphate | cytosol | - | - | -
Biomass Reaction | 0.4 Protein biosynthesis + 0.15 RNA transcription + 0.05 DNA replication + 0.05 Lipid + 0.2 Cell Wall polymer + 0.2 Cofactor Pool + 20 H2O + 20 ATP -> Biomass + 20 ADP + 20 Phosphate | cytosol | - | - | -
para-aminobenzoate synthetase component II | L-Glutamine + Chorismate -> ABEE + Pyruvate + L-Glutamate + H+ | cytosol | - | - | -
(S)-2-Acetolactate pyruvate-lyase (carboxylating) | 2-Hydroxyethyl-ThPP + Pyruvate <-> (2S)-2-hydroxy-2-methyl-3-oxobutanoate + TPP | cytosol | 2.2.1.6 | gvh:HMPREF9231_0674 | -
(S)-2-Aceto-2-hydroxybutanoate pyruvate-lyase (carboxylating) | 2-Oxobutyrate + 2-Hydroxyethyl-ThPP <-> 2-Aceto-2-hydroxybutanoate + TPP | cytosol | 2.2.1.6 | gvh:HMPREF9231_0674 | -
2-Acetolactate pyruvate-lyase (carboxylating) | Pyruvate + 2-Hydroxyethyl-ThPP <-> TPP + ALCTT | cytosol | 2.2.1.6 | gvh:HMPREF9231_0674 | -
Ornithine Aminotransferase | 2-Oxoglutarate + 2,5-Diaminopentanoate <-> L-Glutamate + L-Glutamate5-semialdehyde | cytosol | - | - | -
Cofactor Pool | 0.005 BIOT + 0.005 PAN + 0.005 Pyridoxol + 0.005 Folate + 0.005 Nicotinamide + 0.005 ABEE + 0.005 Riboflavin + 0.005 Thiamin + 0.005 Co2+ + 0.005 Mn2+ + 0.005 Mg + 0.005 Na+ + 0.005 Ca2+ + 0.005 Fe2+ + 0.005 K+ + 0.005 Cl- + 0.005 Acetyl-CoA + 0.0005 CoA + 0.0005 FAD + 0.005 NAD + 0.005 NADH + 0.005 NADP + 0.005 NADPH + 0.005 ATP + 0.005 ADP + 0.5 Phosphate + 0.005 PPi + 0.005 GTP + 0.005 GDP -> Cofactor Pool | cytosol | - | - | -
Cyanoglycoside glucohydrolase | Cyanoglycoside + H2O <-> Cyanohydrin + D-Glucose | cytosol | 3.2.1.21 | noa:BKM31_32915 or now:GBF35_11770 | -
B-Galactosidase | Galactose + D-Glucose -> LACT + H2O | cytosol | 3.2.1.108, 3.2.1.23 | gvg:HMPREF0421_20100 or gvg:HMPREF0421_21247 or lrs:PX52LOC_03356 or alus:STSP2_02529 or tit:Thit_0052 | -
Glycodeoxycholate amidohydrolase | Glycodeoxycholate + H2O <-> Deoxycholate + Glycine | cytosol | 3.5.1.24 | metg:HT051_02635 | -
Taurodeoxycholate amidohydrolase | Taurodeoxycholate + H2O <-> Taurine + Deoxycholate | cytosol | 3.5.1.24 | metg:HT051_02635 | -
ATP:adenylylsulfate 3'-phosphotransferase | Adenylylselenate + ATP <-> 3'-Phosphoadenylylselenate + ADP + H+ | cytosol | 2.7.1.25 | gak:X907_0578 or azt:TSH58p_03810 or abq:ABAZ39_06030 or rpe:RPE_1761 | -
Atp:L-Selenomethione S-Adenosyltransferase | Selenomethionine + H2O + ATP <-> Se-Adenosylselenomethionine + Phosphate + PPi + H+ | cytosol | 2.5.1.6 | gvg:HMPREF0421_20762 | -
Monocarboxylic acid amide amidohydrolase | Monocarboxylic acid amide + H2O <-> Carboxylic acid + NH3 | cytosol | 3.5.1.4 | vei:Veis_0353 or lagg:B0E33_10030 | -
Se-Adenosylselenohomocysteine hydrolase | Se-Adenosylselenohomocysteine + H2O <-> Selenohomocysteine + Adenosine | cytosol | 3.3.1.1 | gvh:HMPREF9231_1173 | -
biotin carboxylase | ATP + H2CO3 + Holo-[carboxylase] <-> Carboxybiotin-carboxyl-carrier protein + ADP + Phosphate + H+ | cytosol | 6.3.4.14 | gvg:HMPREF0421_21230 | -
R05617_c | 14 Farnesylfarnesylgeraniol + 37 1-4-Dihydroxy-2-naphthoate <-> 27 CO2 + 14 PPi + 135 H+ + 47 2dmmq7 | cytosol | - | gvh:HMPREF9231_0993 | -
O3-Acetyl-L-serine acetate-lyase (adding hydrogen sulfide) | H2S2O3 + O-Acetyl-L-serine + trdrd <-> Acetate + H+ + Sulfite + L-Cysteine + trdox | cytosol | 2.5.1.47, 2.5.1.49 | pfla:Pflav_073950 or gvg:HMPREF0421_21031 | -
Hydrogen Sulfide Nadp Oxidoreductase | 3 H2O + NADP + H2S <-> NADPH + 5 H+ + Sulfite | cytosol | - | - | -
biotin synthase (ala-L producing) | Dethiobiotin + L-Cysteine -> L-Alanine + 2 H+ + BIOT | cytosol | - | - | -
Fructokinase | ATP + D-Fructose <-> ADP + H+ + D-fructose-6-phosphate | cytosol | 2.7.1.1, 2.7.1.4 | gvh:HMPREF9231_0350 | -
CTP:tRNA cytidylyltransferase | tRNA with a 3' cytidine + CTP <-> tRNA with a 3' CC + PPi + H+ | cytosol | 2.7.7.72 | chu:CHU_2535 | -
ATP:tRNA adenylyltransferase | tRNA with a 3' CC + ATP <-> tRNA with a 3' CCA end + PPi + H+ | cytosol | 2.7.7.72 | chu:CHU_2535 | -
Udp Glucose Nad 6 Oxidoreductase | H2O + NAD + UDP-glucose -> UDPglucuronate + NADH + 4 H+ | cytosol | - | sst:SSUST3_0748 | -
dTDPglucose 4-epimerase | dTDPglucose <-> dTDP-galactose | cytosol | 5.1.3.2 | gvg:HMPREF0421_21174 or con:TQ29_09885 | -
ATP:N-acetyl-D-glucosamine 1-phosphotransferase | ATP + N-Acetyl-beta-D-glucosamine <-> 2-acetamido-2-deoxy-1-O-phosphonato-alpha-D-glucopyranose + ADP + H+ | cytosol | 2.7.1.162 | mro:MROS_1678 | -
Nicotinate Nucleotide Pyrophosphate Phosphoribosyltransferase Carboxylating | 3 Quinolinate + H+ + 5 PRPP -> 6 PPi + 13 CO + 3 Nicotinate ribonucleotide | cytosol | - | - | -
ornithine carbamoyltransferase | 2,5-Diaminopentanoate + Carbamoylphosphate -> Phosphate + H+ + Citrulline | cytosol | 2.1.3.3 | - | -
Glycerol-3-Phosphate: Acyl-Coa Acyltransferase (16:0) | H+ + Glycerol-3-phosphate + Palmitoyl-CoA <-> 1-hexadecanoyl-sn-glycerol 3-phosphate + CoA | cytosol | 2.3.1.15 | - | -
palmitoyl-1-acylglycerol-3-phosphate O-acyltransferase | Palmitoyl-CoA + 1-hexadecanoyl-sn-glycerol 3-phosphate <-> 1,2-dihexadecanoyl-sn-glycerol 3-phosphate + CoA | cytosol | 2.3.1.51 | - | -
diacylglycerol kinase (n-C16:0) | ATP + 1,2-Diacyl-sn-glycerol dihexadecanoyl <-> ADP + 1,2-dihexadecanoyl-sn-glycerol 3-phosphate | cytosol | 2.7.1.107 | - | -
CDP-Diacylglycerol pyrophostatase (n-C16:0) | CDP-1,2-dihexadecanoylglycerol + H2O <-> CMP + H+ + 1,2-dihexadecanoyl-sn-glycerol 3-phosphate | cytosol | 3.6.1.26 | - | -
CTP:Sedoheptulose 7-phosphate 1-phosphotransferase | CTP + Sedoheptulose7-phosphate <-> H+ + CDP + Sedoheptulose 1,7-bisphosphate | cytosol | 2.7.1.11 | - | -
UTP:Sedoheptulose 7-phosphate 1-phosphotransferase | UTP + Sedoheptulose7-phosphate <-> UDP + H+ + Sedoheptulose 1,7-bisphosphate | cytosol | 2.7.1.11 | - | -
myristoyl-UDP-glucosyltransferase (monoglucosyl) | 1,2-Diacyl-sn-glycerol ditetradecanoyl + UDP-glucose <-> UDP + Monoglucosyl-1,2 dimyristoylglycerol | cytosol | - | - | -
Lipid composition | 0.005 Phosphatidylglycerophosphate ditetradecanoyl + 0.005 Phosphatidylglycerophosphate dihexadecanoyl + 0.005 Phosphatidylglycerol dioctadecanoyl + 0.005 Diglucosyl-1,2 dipalmitoylglycerol + 0.005 Diglucosyl-1,2 dimyristoylglycerol + 0.005 Monoglucosyl-1,2 dipalmitoylglycerol + 0.005 Monoglucosyl-1,2 dimyristoylglycerol -> Lipid | cytosol | - | - | -
myristoyl-UDP-glucosyltransferase (diglucosyl) | UDP-glucose + Monoglucosyl-1,2 dimyristoylglycerol <-> UDP + Diglucosyl-1,2 dimyristoylglycerol | cytosol | - | - | -
diacylglycerol kinase (n-C14:0) | ATP + 1,2-Diacyl-sn-glycerol ditetradecanoyl <-> 1,2-ditetradecanoyl-sn-glycerol 3-phosphate + ADP | cytosol | 2.7.1.107 | - | -
CDP-Diacylglycerol pyrophostatase (n-C14:0) | CDP-1,2-ditetradecanoylglycerol + H2O <-> CMP + H+ + 1,2-ditetradecanoyl-sn-glycerol 3-phosphate | cytosol | 3.6.1.26 | - | -
1-tetradecanoyl-sn-glycerol 3-phosphate O-acyltransferase (n-C14:0) | 1-tetradecanoyl-sn-glycerol 3-phosphate + H+ + Myristoyl-ACP <-> 1,2-ditetradecanoyl-sn-glycerol 3-phosphate + ACP | cytosol | 2.3.1.51 | - | -
glycerol-3-phosphate acyltransferase (C14:0) | Glycerol-3-phosphate + Myristoyl-ACP <-> 1-tetradecanoyl-sn-glycerol 3-phosphate + ACP | cytosol | 2.3.1.15 | - | -
5',5'''-P-1,P-4-tetraphosphate phosphorylase | ADP + GTP + H+ <-> H2O + Phosphate + AppppA | cytosol | - | - | -
tetrapeptide L,D-carboxypeptidase | L-alanine-D-glutamate-meso-2,6-diaminoheptanedioate-D-alanine + H2O <-> D-Alanine + L-alanine-D-glutamate-meso-2,6-diaminoheptanedioate | cytosol | - | - | -
UDP-N-acetylmuramate:L-alanyl-gamma-D-glutamyl-meso-diaminopimelate ligase | L-alanine-D-glutamate-meso-2,6-diaminoheptanedioate + ATP + UDP-MurNAc <-> ADP + Phosphate + H+ + UDP-N-acetylmuramoyl-L-alanyl-D-gamma-glutamyl-meso-2-6-diaminopimelate | cytosol | - | - | -
DNA replication | dATP + 0.5 dCTP + TTP + 0.5 dGTP + 4 ATP + H2O -> DNA replication + 4 ADP + 4 Phosphate + PPi | cytosol | - | - | -
protoporphyrinogen oxidase anaerobic | ProtoporphyrinogenIX <-> 6 H+ + Protoporphyrin | cytosol | - | - | -
Protoporphyrinogen oxidase | 3 O2 + 6 H+ + ProtoporphyrinogenIX <-> 6 H2O + Protoporphyrin | cytosol | 1.3.3.4 | - | -
(E)-Octaprenyl-Diphosphate:Isopentenyl-Diphosphate Octaprenyltranstransferase | Isopentenyldiphosphate + Farnesylfarnesylgeraniol -> Solanesyl diphosphate + PPi + H+ | cytosol | 2.5.1.-, 2.5.1.84, 2.5.1.85 | - | -
OPPSYN-RXN | Solanesyl diphosphate + Isopentenyldiphosphate -> PPi + H+ + (2E,6E,10E,14E,18E,22E,26E,30E,34E)-3,7,11,15,19,23,27,31,35,39-decamethyltetraconta-2,6,10,14,18,22,26,30,34,38-decaen-1-yl diphosphate | cytosol | 2.5.1.- | - | -
undecaprenyl-diphosphate synthase | (2E,6E,10E,14E,18E,22E,26E,30E,34E)-3,7,11,15,19,23,27,31,35,39-decamethyltetraconta-2,6,10,14,18,22,26,30,34,38-decaen-1-yl diphosphate + Isopentenyldiphosphate -> PPi + H+ + Bactoprenyl diphosphate | cytosol | - | - | -
undecaprenyl-diphosphate synthase | (E,E,E,E,E,E,E,Z,Z) Decaprenyl diphosphate + Isopentenyldiphosphate <-> PPi + H+ + Bactoprenyl diphosphate | cytosol | - | - | -
R08125 | Fructoselysine 6-phosphate + H2O <-> L-Lysine + 6-O-phosphonato-alpha-D-glucopyranose | cytosol | 3.5.-.- | - | -
Glucose 6-Phosphate Dehydrogenase (G6P-A) | NADP + 6-O-phosphonato-alpha-D-glucopyranose <-> NADPH + H+ + 6-phospho-D-glucono-1-5-lactone | cytosol | 1.1.1.49 | gvg:HMPREF0421_21326 | -
palmitoyl-UDP-glucosyltransferase (monoglucosyl) | 1,2-Diacyl-sn-glycerol dihexadecanoyl + UDP-glucose <-> UDP + Monoglucosyl-1,2 dipalmitoylglycerol | cytosol | - | - | -
palmitoyl-UDP-glucosyltransferase (diglucosyl) | UDP-glucose + Monoglucosyl-1,2 dipalmitoylglycerol <-> UDP + Diglucosyl-1,2 dipalmitoylglycerol | cytosol | - | - | -
acyl carrier protein synthase, mitochondrial | H2O + CoA -> Adenosine 3-5-bisphosphate + 2 H+ + Phosphopantetheine | cytosol | - | - | -
3'(2'),5'-BISPHOSPHATE-NUCLEOTIDASE-RXN | Adenosine 3-5-bisphosphate + H2O -> Phosphate + AMP | cytosol | 3.1.3.7 | kst:KSMBR1_2007 or dal:Dalk_2742 or gvg:HMPREF0421_20492 | -
Hydrogen selenide:NADP+ oxidoreductase | 3 H2O + 3 NADPH + Selenide <-> 3 NADP + 10 H+ + Selenite | cytosol | 1.8.1.2 | - | -
Hydrogen-sulfide:ferredoxin oxidoreductase | 3 H2O + Selenide + 6 Oxidizedferredoxin <-> 7 H+ + Selenite + 6 Reducedferredoxin | cytosol | 1.8.7.1 | - | -
aminopeptidase (pro-gly) | L-Prolinylglycine + H2O -> Glycine + 2 H+ + L-Proline | cytosol | 3.4.11.2 | - | -
Teichoic acid biosynthesis | N-Acetyl-beta-D-mannosaminyl-1,4-N-acetyl-D- glucosaminyldiphosphoundecaprenol + CDPglycerol -> Teichoic acid + CMP | cytosol | - | - | -
Gram positive cell wall biosynthesis | 1.5 generic peptidoglycan (mass) + 0.05 Teichoic acid -> Cell Wall polymer | cytosol | - | - | -
Phosphatidylglycerol synthase (n-C16:0) | CDP-1,2-dihexadecanoylglycerol + Glycerol-3-phosphate <-> CMP + Phosphatidylglycerophosphate dihexadecanoyl | cytosol | 2.7.8.5 | - | -
Fatty acid oxidation (double bond on odd num. carbon), peroxisomal | Tetradecenoyl-CoA + 6 H2O + 6 NAD + 5 O2 + 6 CoA <-> 6 NADH + 7 Acetyl-CoA + 5 H2O2 + 7 H+ | cytosol | - | - | -
fatty acid oxidation (tetradecansoyl-CoA), peroxisomal | Lignoceroyl-CoA + 3 H2O + 3 NAD + 3 O2 + 3 CoA <-> 3 NADH + 3 Acetyl-CoA + 3 H2O2 + 3 H+ + strcoa | cytosol | - | - | -
stearoyl-1-acylglycerol-3-phosphate O-acyltransferase | H+ + strcoa + 1-octadecanoyl-sn-glycerol 3-phosphate <-> CoA + 1,2-dioctadecanoyl-sn-glycerol 3-phosphate | cytosol | 2.3.1.51 | - | -
cardiolipin hydrolase (periplasm, n-C18:0) | cardiolipin tetraoctadecanoyl + H2O <-> 1,2-dioctadecanoyl-sn-glycerol 3-phosphate + Phosphatidylglycerol dioctadecanoyl | cytosol | - | - | -
cardiolipin synthase (periplasmic, n-C18:0) | 2 Phosphatidylglycerol dioctadecanoyl <-> cardiolipin tetraoctadecanoyl + Glycerol | cytosol | - | - | -
fatty-acid--CoA ligase (n-C24:0), peroxisomal | ATP + CoA + tetracosanoate -> Lignoceroyl-CoA + PPi + AMP + H+ | cytosol | - | - | -
RNA transcription | 0.5 CTP + 0.5 UTP + 2 ATP + 0.5 GTP + H2O -> RNA transcription + 2 ADP + 2 Phosphate + PPi | cytosol | - | - | -
Utp-Monosaccharide-1-Phosphate Uridylyltransferase | UTP + N-Acetyl-D-glucosamine1-phosphate <-> UDP-N-acetyl-D-mannosamine + PPi | cytosol | 2.7.7.64 | - | -
Peptidoglycan synthesis | Undecaprenyl-diphospho-N-acetylmuramoyl-(N-acetylglucosamine)-L-alanyl-gamma-D-glutamyl-L-lysyl-D-alanyl-D-alanine + Undecaprenyl-diphospho-N-acetylmuramoyl--N-acetylglucosamine-L-ala-D-glu-meso-2-6-diaminopimeloyl-D-ala-D-ala + 4 ATP + H2O -> generic peptidoglycan (mass) + Bactoprenyl diphosphate + 0.5 D-Alanine + 4 ADP + 4 Phosphate | cytosol | - | - | -
Phosphatidylglycerol synthase (n-C14:0) | Glycerol-3-phosphate + CDP-1,2-ditetradecanoylglycerol <-> CMP + Phosphatidylglycerophosphate ditetradecanoyl | cytosol | 2.7.8.5 | - | -
Sodium Pump | 2 K+ [extracellular] + H2O [extracellular] + ATP [cytosol] + 3 Na+ [extracellular] <-> 2 K+ [cytosol] + 3 Na+ [cytosol] + ADP [cytosol] + Phosphate [cytosol] + H+ [cytosol] | several | 3.6.3.9, 7.2.2.l | - | -
Decaprenyl diphosphate synthase | 7 Isopentenyldiphosphate + Farnesyldiphosphate <-> (E,E,E,E,E,E,E,Z,Z) Decaprenyl diphosphate + 7 PPi + 7 H+ | cytosol | - | - | -
rxn41785_c | NAD + 2 Formate + 2 Oxidized-ferredoxins <-> NADH + 2 CO2 + H+ + 2 Reduced-ferredoxins | cytosol | 1.17.1.11 | - | -
rxn41598_c | 40 H2O + 40 ATP + N2 + 12 Reduced-ferredoxins <-> 40 ADP + 40 Phosphate + 2 NH3 + 26 H+ + 3 H2 + 12 Oxidized-ferredoxins | cytosol | 1.18.6.2 | - | -

Genes: gvg:HMPREF0421_20414, lacy:A4V08_23345, bsed:DN745_08300, bmx:BMS_2753, mbu:Mbur_1899, dto:TOL2_C38020, gba:J421_2715, arp:NIES39_J01280, pcay:FRD00_28285, cap:CLDAP_13880, gvg:HMPREF0421_20100, gvg:HMPREF0421_21247, lrs:PX52LOC_03356, alus:STSP2_02529, tit:Thit_0052, fma:FMG_0874, kst:KSMBR1_2007, dal:Dalk_2742, gvg:HMPREF0421_20492, gvh:HMPREF9231_0066, gvg:HMPREF0421_20579, gvg:HMPREF0421_20243, aur:HMPREF9243_1865, cth:Cthe_0605, lagl:BEN83_03485, aft:BBF96_05200, noa:BKM31_32915, now:GBF35_11770, metg:HT051_02635, gak:X907_0578, azt:TSH58p_03810, abq:ABAZ39_06030, rpe:RPE_1761, gvg:HMPREF0421_20762, vei:Veis_0353, lagg:B0E33_10030, gvh:HMPREF9231_1173, gvh:HMPREF9231_0674, gvg:HMPREF0421_21230, gvh:HMPREF9231_0993, pfla:Pflav_073950, gvg:HMPREF0421_21031, gvh:HMPREF9231_0350, chu:CHU_2535, sst:SSUST3_0748, gvg:HMPREF0421_21174, con:TQ29_09885, mro:MROS_1678, gvg:HMPREF0421_21326